Transport, lysosomal in Homo sapiens
Subsystem of DrugDeletion (sysbiolux/ISB705MetabolicNetworkModeling), a genome-scale metabolic model of Homo sapiens. It holds 41 reactions and 4 genes.

1. 7-Glutamyl-10Fthf Transport, Lysosomal
   10-Formyltetrahydrofolate-[Glu](7) [cytosol] -> 10-Formyltetrahydrofolate-[Glu](7) [lysosome]
   Evidence: PMID 11375437
   Note: carrier-mediated transport - but which and how is unknown IT

2. 10-Formyltetrahydrofolate Lysosomal Transport via Diffusion
   10-Formyltetrahydrofolate [cytosol] <-> 10-Formyltetrahydrofolate [lysosome]
   Evidence: PMID 11375437

3. 5-Glutamyl-Thf Transport, Lysosomal
   Pentaglutamyl Folate (Thf) [cytosol] -> Pentaglutamyl Folate (Thf) [lysosome]
   Evidence: PMID 11375437
   Note: carrier-mediated transport - but which and how is unknown IT

4. 6-Glutamyl-Dhf Transport, Lysosomal
   Hexaglutamyl Folate (Dhf) [cytosol] -> Hexaglutamyl Folate (Dhf) [lysosome]
   Evidence: PMID 11375437
   Note: carrier-mediated transport - but which and how is unknown IT

5. 6-Glutamyl-Thf Transport, Lysosomal
   Hexaglutamyl Folate (Thf) [cytosol] -> Hexaglutamyl Folate (Thf) [lysosome]
   Evidence: PMID 11375437
   Note: carrier-mediated transport - but which and how is unknown IT

6. 7-Glutamyl-Dhf Transport, Lysosomal
   Heptaglutamyl Folate (Dhf) [cytosol] -> Heptaglutamyl Folate (Dhf) [lysosome]
   Evidence: PMID 11375437
   Note: carrier-mediated transport - but which and how is unknown IT

7. 4-Aminobutyrate Reversible Transport in via Proton Symport, Lysosomal
   H+ [lysosome] + 4-Aminobutanoate [lysosome] <-> H+ [cytosol] + 4-Aminobutanoate [cytosol]
   Genes: SLC36A1
   Evidence: PMID 11390972, 11959859

8. Acgagbside Hs Intracellular Transport
   Alpha-GalNac-Globoside [cytosol] <-> Alpha-GalNac-Globoside [lysosome]
   Evidence: PMID 15907394
   Note: unknown mechanism for transport - however must get to other intracellular compartments (e.g. lysosome for degradation) NJ

9. N-Acetyl-Galactosamine Lysosomal Efflux
   N-Acetyl-D-Galactosamine [lysosome] -> N-Acetyl-D-Galactosamine [cytosol]
   Evidence: PMID 2784441, 3753439

10. N-Acetyl-Glucosamine Lysosomal Efflux
   N-Acetyl-D-Glucosamine [lysosome] -> N-Acetyl-D-Glucosamine [cytosol]
   Evidence: PMID 2784441, 3753439

11. Acgbgbside Hs Intracellular Transport
   Beta-GalNac-Globoside [cytosol] <-> Beta-GalNac-Globoside [lysosome]
   Evidence: PMID 15907394
   Note: unknown mechanism for transport - however must get to other intracellular compartments (e.g. lysosome for degradation) NJ

12. N-Acetylneuraminate Transport into Lysososme
   H+ [cytosol] + N-Acetylneuraminate [cytosol] <-> H+ [lysosome] + N-Acetylneuraminate [lysosome]
   Genes: SLC17A5
   Evidence: PMID 10581036, 2768261, 2768266
   Note: H symport into lysososome. See PMID: 2768261 and PMID: 10581036 ( for human evidence). Sialic acid storage disorders (due to transporter mutations) require import and export e.g. PMID: 2768266 NJ

13. Choline Phosphate Intracellular Transport
   Choline Phosphate [cytosol] <-> Choline Phosphate [lysosome]
   Note: unknown mechanism for transport - no strong evidence to indicate further lysosomal or golgi metabolism NJ

14. Transport of Coenzyme A (Diffusion), Lysosomal
   CoA [cytosol] <-> CoA [lysosome]
   Evidence: PMID 6313022

15. Chondroitin Sulfate B Transport, Extracellular to Lysosome
   Chondroitin Sulfate B / Dermatan Sulfate (Idoa2S-GalNac4S) Proteoglycan [extracellular space] -> Chondroitin Sulfate B / Dermatan Sulfate (Idoa2S-GalNac4S) Proteoglycan [lysosome]

16. Chondroitin Sulfate E Transport, Extracellular to Lysosome
   Chondroitin Sulfate E (GalNac4,6Dis-Glca) Proteoglycan [extracellular space] -> Chondroitin Sulfate E (GalNac4,6Dis-Glca) Proteoglycan [lysosome]

17. Galactocerebroside Intracellular Transport
   D-Galactosyl-N-Acylsphingosine [cytosol] <-> D-Galactosyl-N-Acylsphingosine [lysosome]
   Note: unknown mechanism for transport - not known if it is energy dependent or not, recycling and IC transport is important to get it to other areas of the cell NJ

18. Galactose Efflux from Lysosome
   D-Galactose [lysosome] -> D-Galactose [cytosol]
   Evidence: PMID 1751541, 8993166

19. Globoside Intracellular Transport
   Globoside [cytosol] <-> Globoside [lysosome]
   Note: unknown mechanism for transport - not known if it is energy dependent or not, recycling and IC transport is important to get it to other areas of the cell (e.g. plasma membrane) NJ

20. Transport of Glucuronate  into Lysososme
   H+ [cytosol] + D-Glucuronate [cytosol] <-> H+ [lysosome] + D-Glucuronate [lysosome]
   Genes: SLC17A5
   Evidence: PMID 10581036, 2768261, 2768266
   Note: H symport into lysososome. See PMID: 2768261 and PMID: 10581036 ( for human evidence). Sialic acid storage disorders (due to transporter mutations) require import and export e.g. PMID: 2768266 NJ renamed from GLCURlt to GLCURtly - NCD

21. Glutamate Transport, Lysosomal
   L-Glutamate [lysosome] -> L-Glutamate [cytosol]

22. Guanosine Faciliated Transport from Lysosome
   Guanosine [lysosome] <-> Guanosine [cytosol]
   Genes: SLC29A3
   Evidence: PMID 12838422, 15701636, 2925670

23. Hydrogen Peroxide Lysosomal Transport via Diffusion
   Hydrogen Peroxide [cytosol] <-> Hydrogen Peroxide [lysosome]
   Evidence: PMID 2989289

24. Keratan Sulfate Ii (Core 2) Transport, Extracellular to Lysosome
   Keratan Sulfate Ii (Core 2-Linked) [extracellular space] -> Keratan Sulfate Ii (Core 2-Linked) [lysosome]

25. Keratan Sulfate Ii (Core 4) Transport, Extracellular to Lysosome
   Keratan Sulfate Ii (Core 4-Linked) [extracellular space] -> Keratan Sulfate Ii (Core 4-Linked) [lysosome]

26. Mannose Efflux from Lysosome
   D-Mannose [lysosome] -> D-Mannose [cytosol]
   Evidence: PMID 1751541, 8993166

27. Methanol Transporter, Lysosomal
   Methanol [cytosol] <-> Methanol [lysosome]
   Note: diffusion NCD

28. Transport of Pa6, Lysosomal
   Pa6 [extracellular space] -> Pa6 [lysosome]

29. Transport of De-Fuc Form of Pa6, Lysosomal
   De-Fuc Form Of Pa6 [extracellular space] -> De-Fuc Form Of Pa6 [lysosome]

30. Transport Reaction
   Hexadecanoate (N-C16:0) [lysosome] <-> Hexadecanoate (N-C16:0) [cytosol]
   Evidence: PMID 11023036, 12739169, 12856180, 12883891, 1554704, 18021224, 4553030, 793184, 8725559, 8781017

31. Solute Carrier Family 27 (Fatty Acid Transporter), Member 5 Tcdb:4.C.1.1.5 Tcdb:4.C.1.1.8
   Stearidonic Acid C18:4, N-3 [lysosome] <-> Stearidonic Acid C18:4, N-3 [cytosol]
   Genes: SLC27A5
   Evidence: PMID 11023036, 12739169, 12856180, 12883891, 1554704, 18021224, 4553030, 793184, 8725559, 8781017

32. Vesicular Transport
   Linoleate [lysosome] -> Linoleate [endoplasmic reticulum]
   Evidence: PMID 11023036, 12739169, 12856180, 12883891, 1554704, 18021224, 4553030, 793184, 8725559, 8781017

33. Vesicular Transport
   Linoleate [lysosome] <-> Linoleate [cytosol]
   Evidence: PMID 11023036, 12739169, 12856180, 12883891, 1554704, 18021224, 4553030, 793184, 8725559, 8781017

34. Vesicular Transport
   Cholesterol [lysosome] -> Cholesterol [cytosol]
   Evidence: PMID 10772724, 12856181

35. Facilitated Diffusion
   Orthophosphate [lysosome] -> Orthophosphate [cytosol]
   Evidence: PMID 8691743

36. Vesicular Transport
   Alpha-Linolenate [cytosol] -> Alpha-Linolenate [lysosome]
   Evidence: PMID 11023036, 12739169, 12856180, 12883891, 1554704, 18021224, 4553030, 793184, 8725559, 8781017

37. Vesicular Transport
   Alpha-Linolenate [lysosome] -> Alpha-Linolenate [endoplasmic reticulum]
   Evidence: PMID 11023036, 12739169, 12856180, 12883891, 1554704, 18021224, 4553030, 793184, 8725559, 8781017

38. Vesicular Transport
   Dihomo-Gamma-Linolenate [cytosol] -> Dihomo-Gamma-Linolenate [lysosome]
   Evidence: PMID 11023036, 12739169, 12856180, 12883891, 1554704, 18021224, 4553030, 793184, 8725559, 8781017

39. Intracellular Transport of 1-Gamma-Linolenoyl-Cholesterol, Cholesterol-Ester (18:3, Delta 6, 9, 12)
   1-Gamma-Linolenoyl-Cholesterol, Cholesterol-Ester (18:3, Delta 6, 9, 12) [cytosol] <-> 1-Gamma-Linolenoyl-Cholesterol, Cholesterol-Ester (18:3, Delta 6, 9, 12) [lysosome]
   Note: No evidence found for such reaction, added for resolving deadend

40. Intracellular Transport of 1-Linoleoyl-Cholesterol, Cholesterol-Ester (18:2, Delta 9, 12)
   1-Linoleoyl-Cholesterol, Cholesterol-Ester (18:2, Delta 9, 12) [cytosol] <-> 1-Linoleoyl-Cholesterol, Cholesterol-Ester (18:2, Delta 9, 12) [lysosome]
   Note: No evidence found for such reaction, added for resolving deadend

41. Intracellular Transport of 1-Timnodnoyl-Cholesterol, Cholesterol-Ester (20:5, Delta 5, 8, 11, 14, 17)
   1-Timnodnoyl-Cholesterol, Cholesterol-Ester (20:5, Delta 5,8,11,14,17) [cytosol] <-> 1-Timnodnoyl-Cholesterol, Cholesterol-Ester (20:5, Delta 5,8,11,14,17) [lysosome]
   Note: No evidence found for such reaction, added for resolving deadend